Path2Models BMID000000140593: D-Glutamine and D-glutamate metabolism
Organism: Pusillimonas sp. (strain T7-7)
5 reactions and 7 genes.
The model assigns no subsystems; reactions are grouped by the KEGG pathway of their KEGG reaction, so a group may be only a fragment of its pathway. Arrows are two-way because the pipeline did not curate directions.

1. UDP-N-acetylmuramoyl-L-alanine:D-glutamate ligase(ADP-forming) (MNXR5205_i), EC 6.3.2.9
   H(+) + ADP + phosphate + UDP-N-acetylmuramoyl-L-alanyl-D-glutamate(4-) <=> UDP-N-acetylmuramoyl-L-alaninate(3-) + ATP + D-glutamate  (intracellular)
   Genes: PT7_0010
   KEGG R02783

2. UDP-N-acetylmuramate:L-alanine ligase (ADP-forming) (MNXR55986_i), EC 6.3.2.8
   H(+) + UDP-N-acetylmuramoyl-L-alaninate(3-) + ADP + phosphate <=> ATP + L-alanine zwitterion + UDP-N-acetyl-alpha-D-muramate  (intracellular)
   Genes: PT7_0013
   KEGG R03193

3. L-Glutamine amidohydrolase (MNXR32746_i), EC 1.4.1.13, 1.4.7.1, 3.5.1.2, 3.5.1.38, 4.3.3.6, 6.3.5.4, 6.3.5.5
   H2O + L-glutamine zwitterion <=> NH4(+) + L-glutamate  (intracellular)
   Genes: PT7_1194
   KEGG R00256

4. L-glutamate:NAD+ oxidoreductase (deaminating) (MNXR32818_i), EC 1.4.1.2, 1.4.1.3, 1.4.1.4
   H2O + NAD(+) + L-glutamate <=> H(+) + NADH(2-) + NH4(+) + 2-oxoglutarate  (intracellular)
   Genes: PT7_2589 or PT7_1431 or PT7_3135 or PT7_3136
   KEGG R00243

5. L-Glutamate:NADP+ oxidoreductase (deaminating) (MNXR33333_i), EC 1.4.1.13, 1.4.1.2, 1.4.1.3, 1.4.1.4
   H2O + NADP(+) + L-glutamate <=> H(+) + NH4(+) + 2-oxoglutarate + NADPH  (intracellular)
   Genes: PT7_2589 or PT7_1431 or PT7_3135 or PT7_3136
   KEGG R00248

Genes: PT7_2589, PT7_1431, PT7_3135, PT7_3136, PT7_0013, PT7_0010, PT7_1194